JX_bin_31_pep (JianfengLiu1/Biohydrogen_GEMs_iMeta): Transport, Inner Membrane
Organism: an organism or community that the file does not name
29 reactions and 22 genes.
The model file names no subsystems; reactions are grouped by the subsystem or pathway that their identifiers have in BiGG, VMH, KEGG or MetaCyc, so a group may be only a fragment of its pathway.

- Adenine [periplasm] + H+ [periplasm] => Adenine [cytosol] + H+ [cytosol]. Adenine transport via proton symport (reversible) (periplasm), encoded by JX_bin_31_GM000048.
- D-Alanyl-D-alanine [periplasm] + ATP [cytosol] + H2O [cytosol] => ADP [cytosol] + D-Alanyl-D-alanine [cytosol] + H+ [cytosol] + Phosphate [cytosol]. D-alanyl-D-alanine (DalaDala) transport via ABC system (periplasm), encoded by JX_bin_31_GM001038 or (JX_bin_31_GM000400 and JX_bin_31_GM001038) or (JX_bin_31_GM000400 and JX_bin_31_GM001042) or (JX_bin_31_GM000401 and JX_bin_31_GM001038) or (JX_bin_31_GM000400 and JX_bin_31_GM001038 and JX_bin_31_GM001042) or (JX_bin_31_GM000401 and JX_bin_31_GM000402 and JX_bin_31_GM001038).
- ATP [cytosol] + Calcium [periplasm] + H2O [cytosol] => ADP [cytosol] + Calcium [cytosol] + H+ [cytosol] + Phosphate [cytosol]. Calcium transport via ABC system (periplasm) (EC 3.6.3.8), encoded by JX_bin_31_GM000308.
- Cellobiose [extracellular space] + Phosphoenolpyruvate [cytosol] => 6-Phospho-beta-D-glucosyl-(1,4)-D-glucose [cytosol] + Pyruvate [cytosol]. Cellobiose transport via PEPPyr PTS, encoded by JX_bin_31_GM000520.
- CO2 [periplasm] <=> CO2 [cytosol]. CO2 transporter via diffusion (periplasm), spontaneous (no gene).
- ATP [cytosol] + Copper [periplasm] + H2O [cytosol] => ADP [cytosol] + Copper [cytosol] + H+ [cytosol] + Phosphate [cytosol]. Copper transport via ABC system (periplasm) (EC 3.6.3.4), encoded by JX_bin_31_GM000142 and JX_bin_31_GM000143 and JX_bin_31_GM000144.
- Carbon monoxide [periplasm] <=> Carbon monoxide [cytosol]. Co transport via diffusion (periplasm to cytosol), spontaneous (no gene).
- D-Alanine [periplasm] + ATP [cytosol] + H2O [cytosol] => ADP [cytosol] + D-Alanine [cytosol] + H+ [cytosol] + Phosphate [cytosol]. D-alanine transport via ABC peptide transporter, encoded by JX_bin_31_GM001621.
- D-Fructose [periplasm] + Phosphoenolpyruvate [cytosol] => D-Fructose 6-phosphate [cytosol] + Pyruvate [cytosol]. Fructose transport via PEP:Pyr PTS (f6p generating) (periplasm), encoded by JX_bin_31_GM000520.
- D-Fructose [periplasm] + Phosphoenolpyruvate [cytosol] => D-Fructose 1-phosphate [cytosol] + Pyruvate [cytosol]. D-fructose transport via PEP:Pyr PTS (periplasm), encoded by JX_bin_31_GM000520.
- ATP [cytosol] + L-Glutamine [periplasm] + H2O [cytosol] => ADP [cytosol] + L-Glutamine [cytosol] + H+ [cytosol] + Phosphate [cytosol]. L-glutamine transport via ABC system (periplasm) (EC 3.6.3.21), encoded by JX_bin_31_GM000970.
- L-Glutamate [periplasm] + Sodium [periplasm] => L-Glutamate [cytosol] + Sodium [cytosol]. Na+/glutamate symport (periplasm), encoded by JX_bin_31_GM000805.
- Glycerol [cytosol] <=> Glycerol [periplasm]. Glycerol transport via channel (periplasm), spontaneous (no gene).
- H2O [periplasm] <=> H2O [cytosol]. H2O transport via diffusion (periplasm), spontaneous (no gene).
- Hydrogen [periplasm] <=> Hydrogen [cytosol]. Hydrogen transport diffusion (periplasm), spontaneous (no gene).
- ATP [cytosol] + H2O [cytosol] + L-Isoleucine [periplasm] => ADP [cytosol] + H+ [cytosol] + L-Isoleucine [cytosol] + Phosphate [cytosol]. L-isoleucine transport via ABC system (periplasm), encoded by JX_bin_31_GM001621 or JX_bin_31_GM001623 or (JX_bin_31_GM001621 and JX_bin_31_GM001622) or (JX_bin_31_GM001620 and JX_bin_31_GM001621 and JX_bin_31_GM001622).
- H+ [periplasm] + L-Isoleucine [periplasm] => H+ [cytosol] + L-Isoleucine [cytosol]. L-isoleucine reversible transport via proton symport (periplasm), encoded by JX_bin_31_GM000409.
- ATP [cytosol] + H2O [cytosol] + L-Leucine [periplasm] => ADP [cytosol] + H+ [cytosol] + L-Leucine [cytosol] + Phosphate [cytosol]. L-leucine transport via ABC system (periplasm), encoded by JX_bin_31_GM001621 or JX_bin_31_GM001623 or (JX_bin_31_GM001621 and JX_bin_31_GM001622) or (JX_bin_31_GM001620 and JX_bin_31_GM001621 and JX_bin_31_GM001622).
- H+ [periplasm] + L-Leucine [periplasm] => H+ [cytosol] + L-Leucine [cytosol]. L-leucine reversible transport via proton symport (periplasm), encoded by JX_bin_31_GM000409.
- Methanol [periplasm] <=> Methanol [cytosol]. Methanol reversible transport via diffusion (periplasm), spontaneous (no gene).
- H2O [cytosol] + Diphosphate [cytosol] => H+ [periplasm] + 2 Phosphate [cytosol]. Inorganic diphosphatase (one proton translocation) (periplasm) (EC 3.6.1.1), encoded by JX_bin_31_GM001382.
- Sodium [periplasm] + Propionate (n-C3:0) [periplasm] => Sodium [cytosol] + Propionate (n-C3:0) [cytosol]. Na+/Propionate symporter (periplasm), encoded by JX_bin_31_GM001407.
- ATP [cytosol] + H2O [cytosol] + L-Prolinylglycine [periplasm] => ADP [cytosol] + H+ [cytosol] + Phosphate [cytosol] + L-Prolinylglycine [cytosol]. L-Prolinylglycine (Pro-Gly) transport via ABC system (periplasm), encoded by JX_bin_31_GM001038 or (JX_bin_31_GM000400 and JX_bin_31_GM001038) or (JX_bin_31_GM000400 and JX_bin_31_GM001042) or (JX_bin_31_GM000400 and JX_bin_31_GM001038 and JX_bin_31_GM001042).
- Sodium [periplasm] + L-Proline [periplasm] => Sodium [cytosol] + L-Proline [cytosol]. Na+/Proline-L symporter (periplasm), encoded by JX_bin_31_GM001407.
- ATP [cytosol] + H2O [cytosol] + Putrescine [periplasm] => ADP [cytosol] + H+ [cytosol] + Phosphate [cytosol] + Putrescine [cytosol]. Putrescine transport via ABC system (periplasm) (EC 3.6.3.31), encoded by JX_bin_31_GM000279.
- ATP [cytosol] + H2O [cytosol] + Sulfite [periplasm] => ADP [cytosol] + H+ [cytosol] + Phosphate [cytosol] + Sulfite [cytosol]. Sulfite transport via ABC system (periplasm), encoded by JX_bin_31_GM000465.
- ATP [cytosol] + H2O [cytosol] + L-Threonine [periplasm] => ADP [cytosol] + H+ [cytosol] + Phosphate [cytosol] + L-Threonine [cytosol]. L-threonine transport via ABC system (periplasm), encoded by (JX_bin_31_GM001621 and JX_bin_31_GM001622) or (JX_bin_31_GM001620 and JX_bin_31_GM001621 and JX_bin_31_GM001622).
- ATP [cytosol] + H2O [cytosol] + L-Valine [periplasm] => ADP [cytosol] + H+ [cytosol] + Phosphate [cytosol] + L-Valine [cytosol]. L-valine transport via ABC system (periplasm), encoded by JX_bin_31_GM001621 or JX_bin_31_GM001623 or (JX_bin_31_GM001621 and JX_bin_31_GM001622) or (JX_bin_31_GM001620 and JX_bin_31_GM001621 and JX_bin_31_GM001622).
- H+ [periplasm] + L-Valine [periplasm] => H+ [cytosol] + L-Valine [cytosol]. L-valine reversible transport via proton symport (periplasm), encoded by JX_bin_31_GM000409.